Transport, Outer Membrane Porin in Escherichia coli str. K-12 substr. MG1655 (part 1 of 2)
Subsystem of m9-EX_glc__D_e:10.0Context_Model (extrevaro/e-merlin), a genome-scale metabolic model of Escherichia coli str. K-12 substr. MG1655. It holds 270 reactions and 7 genes.
The model file names no subsystems; reactions are grouped by the subsystem or pathway that their identifiers have in BiGG, VMH, KEGG or MetaCyc, so a group may be only a fragment of its pathway.

reaction | equation | compartment | EC | gene rule | PMID
12PPDRtex: (R)-Propane-1,2-diol transport via diffusion (extracellular to periplasm) | (R)-Propane-1,2-diol [extracellular space] ⇌ (R)-Propane-1,2-diol [periplasm] | several | - | phoE [b0241] or ompF [b0929] or ompN [b1377] or ompC [b2215] | -
12PPDStex: (S)-Propane-1,2-diol transport via diffusion (extracellular to periplasm) | (S)-Propane-1,2-diol [extracellular space] ⇌ (S)-Propane-1,2-diol [periplasm] | several | - | phoE [b0241] or ompF [b0929] or ompN [b1377] or ompC [b2215] | -
23CAMPtex: 23cAMP transport via diffusion (extracellular to periplasm) | 2',3'-Cyclic AMP [extracellular space] ⇌ 2',3'-Cyclic AMP [periplasm] | several | - | phoE [b0241] or ompF [b0929] or ompN [b1377] or ompC [b2215] | -
23CCMPtex: 23cCMP transport via diffusion (extracellular to periplasm) | 2',3'-Cyclic CMP [extracellular space] ⇌ 2',3'-Cyclic CMP [periplasm] | several | - | phoE [b0241] or ompF [b0929] or ompN [b1377] or ompC [b2215] | -
23CGMPtex: 23cGMP transport via diffusion (extracellular to periplasm) | 2',3'-Cyclic GMP [extracellular space] ⇌ 2',3'-Cyclic GMP [periplasm] | several | - | phoE [b0241] or ompF [b0929] or ompN [b1377] or ompC [b2215] | -
23CUMPtex: 23cUMP transport via diffusion (extracellular to periplasm) | 2',3'-Cyclic UMP [extracellular space] ⇌ 2',3'-Cyclic UMP [periplasm] | several | - | phoE [b0241] or ompF [b0929] or ompN [b1377] or ompC [b2215] | -
23DAPPAtex: 2,3-diaminopropionate transport via diffusion | 2,3-diaminopropionate [extracellular space] ⇌ 2,3-diaminopropionate [periplasm] | several | - | phoE [b0241] or ompF [b0929] or ompN [b1377] or ompC [b2215] | -
26DAHtex: Meso-2,6-Diaminoheptanedioate transport via diffusion (extracellular to periplasm) | Meso-2,6-Diaminoheptanedioate [extracellular space] ⇌ Meso-2,6-Diaminoheptanedioate [periplasm] | several | - | phoE [b0241] or ompF [b0929] or ompN [b1377] or ompC [b2215] | -
34dhpactex: Dihydroxyphenylacetaldehyde transport via diffusion (extracellular to periplasm) | 3,4-Dihydroxyphenylacetaldehyde [extracellular space] ⇌ 3,4-Dihydroxyphenylacetaldehyde [periplasm] | several | - | phoE [b0241] or ompF [b0929] or ompN [b1377] or ompC [b2215] | -
3AMPtex: 3AMP transport via diffusion (extracellular to periplasm) | 3 AMP C10H12N5O7P [extracellular space] ⇌ 3 AMP C10H12N5O7P [periplasm] | several | - | phoE [b0241] or ompF [b0929] or ompN [b1377] or ompC [b2215] | -
3CMPtex: 3CMP transport via diffusion (extracellular to periplasm) | 3 CMP C9H12N3O8P [extracellular space] ⇌ 3 CMP C9H12N3O8P [periplasm] | several | - | phoE [b0241] or ompF [b0929] or ompN [b1377] or ompC [b2215] | -
3GMPtex: 3GMP transport via diffusion (extracellular to periplasm) | Guanosine 3 phosphate C10H12N5O8P [extracellular space] ⇌ Guanosine 3 phosphate C10H12N5O8P [periplasm] | several | - | phoE [b0241] or ompF [b0929] or ompN [b1377] or ompC [b2215] | -
5MTRtex: 5-Methylthio-D-ribose transport via proton diffusion (extracellular to periplasm) | 5-Methylthio-D-ribose [extracellular space] ⇌ 5-Methylthio-D-ribose [periplasm] | several | - | phoE [b0241] or ompF [b0929] or ompN [b1377] or ompC [b2215] | -
ABUTtex: 4-aminobutyrate transport via diffusion (extracellular to periplasm) | 4-Aminobutanoate [extracellular space] ⇌ 4-Aminobutanoate [periplasm] | several | - | phoE [b0241] or ompF [b0929] or ompN [b1377] or ompC [b2215] | -
3HPPtex: 3-hydroxypropionate transport via diffusion (extracellular to periplasm) | 3-Hydroxypropanoate [extracellular space] ⇌ 3-Hydroxypropanoate [periplasm] | several | - | phoE [b0241] or ompF [b0929] or ompN [b1377] or ompC [b2215] | -
ACACtex: Acetoacetate transport via diffusion (extracellular to periplasm) | Acetoacetate [extracellular space] ⇌ Acetoacetate [periplasm] | several | - | phoE [b0241] or ompF [b0929] or ompN [b1377] or ompC [b2215] | -
ACALDtex: Acetaldehyde transport via diffusion (extracellular to periplasm) | Acetaldehyde [extracellular space] ⇌ Acetaldehyde [periplasm] | several | - | phoE [b0241] or ompF [b0929] or ompN [b1377] or ompC [b2215] | -
ACGAL1Ptex: N-acetyl-D-galactosamine 1-phosphate transport via diffusion (extracellular to periplasm) | N-Acetyl-D-galactosamine 1-phosphate [extracellular space] ⇌ N-Acetyl-D-galactosamine 1-phosphate [periplasm] | several | - | phoE [b0241] or ompF [b0929] or ompN [b1377] or ompC [b2215] | -
ACGALtex: N-acetyl-D-galactosamine transport via diffusion (extracellular to periplasm) | N-Acetyl-D-galactosamine [extracellular space] ⇌ N-Acetyl-D-galactosamine [periplasm] | several | - | phoE [b0241] or ompF [b0929] or ompN [b1377] or ompC [b2215] | -
ACGAM1Ptex: N-acetyl-D-glucosamine 1-phosphate transport via diffusion (extracellular to periplasm) | N-Acetyl-D-glucosamine 1-phosphate [extracellular space] ⇌ N-Acetyl-D-glucosamine 1-phosphate [periplasm] | several | - | phoE [b0241] or ompF [b0929] or ompN [b1377] or ompC [b2215] | -
ACGAtex: N-Acetyl-D-glucosamine transport via diffusion (extracellular to periplasm) | N-Acetyl-D-glucosamine [extracellular space] ⇌ N-Acetyl-D-glucosamine [periplasm] | several | - | phoE [b0241] or ompF [b0929] or ompN [b1377] or ompC [b2215] | -
ACMANAtex: N-acetyl-D-mannosamine transport via diffusion (extracellular to periplasm) | N-Acetyl-D-mannosamine [extracellular space] ⇌ N-Acetyl-D-mannosamine [periplasm] | several | - | phoE [b0241] or ompF [b0929] or ompN [b1377] or ompC [b2215] | -
ACMUMtex: N-acetylmuramate transport via diffusion (extracellular to periplasm) | N-Acetylmuramate [extracellular space] → N-Acetylmuramate [periplasm] | several | - | phoE [b0241] or ompF [b0929] or ompN [b1377] or ompC [b2215] | -
3PEPTtex: LalaDgluMdap (tripeptide) transport via diffusion (extracellular to periplasm) | L-alanine-D-glutamate-meso-2,6-diaminoheptanedioate [extracellular space] ⇌ L-alanine-D-glutamate-meso-2,6-diaminoheptanedioate [periplasm] | several | - | phoE [b0241] or ompF [b0929] or ompN [b1377] or ompC [b2215] | -
3UMPtex: 3UMP transport via diffusion (extracellular to periplasm) | 3 UMP C9H11N2O9P [extracellular space] ⇌ 3 UMP C9H11N2O9P [periplasm] | several | - | phoE [b0241] or ompF [b0929] or ompN [b1377] or ompC [b2215] | -
4HOXPACDtex: 4-hydroxyphenylacetaldehyde transport via diffusion (extracellular to periplasm) | 4-Hydroxyphenylacetaldehyde [extracellular space] ⇌ 4-Hydroxyphenylacetaldehyde [periplasm] | several | - | phoE [b0241] or ompF [b0929] or ompN [b1377] or ompC [b2215] | -
4PEPTtex: LalaDgluMdapDala (pentapeptide) transport via diffusion (extracellular to periplasm) | L-alanine-D-glutamate-meso-2,6-diaminoheptanedioate-D-alanine [extracellular space] ⇌ L-alanine-D-glutamate-meso-2,6-diaminoheptanedioate-D-alanine [periplasm] | several | - | phoE [b0241] or ompF [b0929] or ompN [b1377] or ompC [b2215] | -
5DGLCNtex: 5-Dehydro-D-gluconate transport via diffusion (extracellular to periplasm) | 5-Dehydro-D-gluconate [extracellular space] ⇌ 5-Dehydro-D-gluconate [periplasm] | several | - | phoE [b0241] or ompF [b0929] or ompN [b1377] or ompC [b2215] | -
AGMtex: Agmatine transport via diffusion (extracellular to periplasm) | Agmatine [extracellular space] ⇌ Agmatine [periplasm] | several | - | phoE [b0241] or ompF [b0929] or ompN [b1377] or ompC [b2215] | -
ACSERtex: O-Acetyl-L-serine transport via diffusion (extracellular to periplasm) | O-Acetyl-L-serine [extracellular space] ⇌ O-Acetyl-L-serine [periplasm] | several | - | phoE [b0241] or ompF [b0929] or ompN [b1377] or ompC [b2215] | -
ACtex: Acetate transport via diffusion (extracellular to periplasm) | Acetate [extracellular space] ⇌ Acetate [periplasm] | several | - | phoE [b0241] or ompF [b0929] or ompN [b1377] or ompC [b2215] | -
AKGtex: Alpha-ketoglutarate transport via diffusion (extracellular to periplasm) | 2-Oxoglutarate [extracellular space] ⇌ 2-Oxoglutarate [periplasm] | several | - | phoE [b0241] or ompF [b0929] or ompN [b1377] or ompC [b2215] | -
ADEtex: Adenine transport via diffusion (extracellular to periplasm) | Adenine [extracellular space] ⇌ Adenine [periplasm] | several | - | phoE [b0241] or ompF [b0929] or ompN [b1377] or ompC [b2215] | -
ALAALAtex: D-alanyl-D-alanine (DalaDala) transport via diffusion (extracellular to periplasm) | D-Alanyl-D-alanine [extracellular space] ⇌ D-Alanyl-D-alanine [periplasm] | several | - | phoE [b0241] or ompF [b0929] or ompN [b1377] or ompC [b2215] | -
ALAtex: L-alanine transport via diffusion (extracellular to periplasm) | L-Alanine [extracellular space] ⇌ L-Alanine [periplasm] | several | - | phoE [b0241] or ompF [b0929] or ompN [b1377] or ompC [b2215] | -
ALLTNtex: Allantoin transport via diffusion (extracellular to periplasm) | Allantoin [extracellular space] ⇌ Allantoin [periplasm] | several | - | phoE [b0241] or ompF [b0929] or ompN [b1377] or ompC [b2215] | -
ALLtex: Allose transport via diffusion (extracellular to periplasm) | D-Allose [extracellular space] ⇌ D-Allose [periplasm] | several | - | phoE [b0241] or ompF [b0929] or ompN [b1377] or ompC [b2215] | -
ASCBtex: L-ascorbate transport via diffusion (extracellular to periplasm) | L-Ascorbate [extracellular space] ⇌ L-Ascorbate [periplasm] | several | - | phoE [b0241] or ompF [b0929] or ompN [b1377] or ompC [b2215] | -
ASNtex: L-asparagine transport via diffusion (extracellular to periplasm) | L-Asparagine [extracellular space] ⇌ L-Asparagine [periplasm] | several | - | phoE [b0241] or ompF [b0929] or ompN [b1377] or ompC [b2215] | -
ASO3tex: Arsenite transport via diffusion (extracellular to periplasm) | Arsenite [extracellular space] ⇌ Arsenite [periplasm] | several | - | phoE [b0241] or ompF [b0929] or ompN [b1377] or ompC [b2215] | -
AMPtex: AMP transport via diffusion (extracellular to periplasm) | AMP C10H12N5O7P [extracellular space] ⇌ AMP C10H12N5O7P [periplasm] | several | - | phoE [b0241] or ompF [b0929] or ompN [b1377] or ompC [b2215] | -
ANHGMtex: GlcNAc-anhMurNAc transport via diffusion (extracellular to periplasm) | N-Acetyl-D-glucosamine(anhydrous)N-Acetylmuramic acid [extracellular space] ⇌ N-Acetyl-D-glucosamine(anhydrous)N-Acetylmuramic acid [periplasm] | several | - | phoE [b0241] or ompF [b0929] or ompN [b1377] or ompC [b2215] | -
ASPtex: L-aspartate transport via diffusion (extracellular to periplasm) | L-Aspartate [extracellular space] ⇌ L-Aspartate [periplasm] | several | - | phoE [b0241] or ompF [b0929] or ompN [b1377] or ompC [b2215] | -
CD2tex: Cadmium (Cd+2) transport via diffusion (extracellular to periplasm) | Cadmium [extracellular space] ⇌ Cadmium [periplasm] | several | - | phoE [b0241] or ompF [b0929] or ompN [b1377] or ompC [b2215] | -
BALAtex: Beta-alanine transport via diffusion (extracellular to periplasm) | Beta-Alanine [extracellular space] ⇌ Beta-Alanine [periplasm] | several | - | phoE [b0241] or ompF [b0929] or ompN [b1377] or ompC [b2215] | -
BTNtex: Biotin transport via diffusion (extracellular to periplasm) | Biotin [extracellular space] ⇌ Biotin [periplasm] | several | - | phoE [b0241] or ompF [b0929] or ompN [b1377] or ompC [b2215] | -
BUTSO3tex: Butanesulfonate transport via diffusion (extracellular to periplasm) | Butanesulfonate [extracellular space] ⇌ Butanesulfonate [periplasm] | several | - | phoE [b0241] or ompF [b0929] or ompN [b1377] or ompC [b2215] | -
CGLYtex: L-Cysteinylglycine transport via diffusion (extracellular to periplasm) | Cys Gly C5H10N2O3S [extracellular space] ⇌ Cys Gly C5H10N2O3S [periplasm] | several | - | phoE [b0241] or ompF [b0929] or ompN [b1377] or ompC [b2215] | -
CHLtex: Choline transport via diffusion (extracellular to periplasm) | Choline C5H14NO [extracellular space] ⇌ Choline C5H14NO [periplasm] | several | - | phoE [b0241] or ompF [b0929] or ompN [b1377] or ompC [b2215] | -
BUTtex: Butyrate transport via diffusion (extracellular to periplasm) | Butyrate (n-C4:0) [extracellular space] ⇌ Butyrate (n-C4:0) [periplasm] | several | - | phoE [b0241] or ompF [b0929] or ompN [b1377] or ompC [b2215] | -
CA2tex: Calcium (Ca+2) transport via diffusion (extracellular to periplasm) | Calcium [extracellular space] ⇌ Calcium [periplasm] | several | 3.6.3.8 | phoE [b0241] or ompF [b0929] or ompN [b1377] or ompC [b2215] | -
CHTBStex: Chitobiose transport via diffusion (extracellular to periplasm) | N,N'-diacetylchitobiose [extracellular space] ⇌ N,N'-diacetylchitobiose [periplasm] | several | - | phoE [b0241] or ompF [b0929] or ompN [b1377] or ompC [b2215] | -
CITtex: Citrate transport via diffusion (extracellular to periplasm) | Citrate [extracellular space] ⇌ Citrate [periplasm] | several | - | phoE [b0241] or ompF [b0929] or ompN [b1377] or ompC [b2215] | -
CLtex: Chloride (Cl-1) transport via diffusion (extracellular to periplasm) | Chloride [extracellular space] ⇌ Chloride [periplasm] | several | - | phoE [b0241] or ompF [b0929] or ompN [b1377] or ompC [b2215] | -
CMPtex: CMP transport via diffusion (extracellular to periplasm) | CMP C9H12N3O8P [extracellular space] ⇌ CMP C9H12N3O8P [periplasm] | several | - | phoE [b0241] or ompF [b0929] or ompN [b1377] or ompC [b2215] | -
CMtex: Chloramphenicol transport via diffusion (extracellular to periplasm) | Chloramphenicol [extracellular space] ⇌ Chloramphenicol [periplasm] | several | - | phoE [b0241] or ompF [b0929] or ompN [b1377] or ompC [b2215] | -
CO2tex: CO2 transport via diffusion (extracellular to periplasm) | CO2 [extracellular space] ⇌ CO2 [periplasm] | several | - | phoE [b0241] or ompF [b0929] or ompN [b1377] or ompC [b2215] | -
COBALT2tex: Cobalt (Co+2) transport via diffusion (extracellular to periplasm) | Co2+ [extracellular space] ⇌ Co2+ [periplasm] | several | - | phoE [b0241] or ompF [b0929] or ompN [b1377] or ompC [b2215] | -
CYANtex: Cyanide transport via diffusion (extracellular to periplasm) | Hydrogen cyanide [extracellular space] ⇌ Hydrogen cyanide [periplasm] | several | - | phoE [b0241] or ompF [b0929] or ompN [b1377] or ompC [b2215] | -
CYNTtex: Cyanate transport via diffusion (extracellular to periplasm) | Cyanate [extracellular space] ⇌ Cyanate [periplasm] | several | - | phoE [b0241] or ompF [b0929] or ompN [b1377] or ompC [b2215] | -
CYSDtex: D-cysteine transport via diffusion (extracellular to periplasm) | D-Cysteine [extracellular space] ⇌ D-Cysteine [periplasm] | several | - | phoE [b0241] or ompF [b0929] or ompN [b1377] or ompC [b2215] | -
CYStex: L-cysteine transport via diffusion (extracellular to periplasm) | L-Cysteine [extracellular space] ⇌ L-Cysteine [periplasm] | several | - | phoE [b0241] or ompF [b0929] or ompN [b1377] or ompC [b2215] | -
CRNDtex: D-carnitine transport via diffusion (extracellular to periplasm) | D-Carnitine [extracellular space] ⇌ D-Carnitine [periplasm] | several | - | phoE [b0241] or ompF [b0929] or ompN [b1377] or ompC [b2215] | -
CRNtex: L-carnitine transport via diffusion (extracellular to periplasm) | L-Carnitine [extracellular space] ⇌ L-Carnitine [periplasm] | several | - | phoE [b0241] or ompF [b0929] or ompN [b1377] or ompC [b2215] | -
CYTDtex: Cytidine transport via diffusion (extracellular to periplasm) | Cytidine [extracellular space] ⇌ Cytidine [periplasm] | several | - | phoE [b0241] or ompF [b0929] or ompN [b1377] or ompC [b2215] | -
CSNtex: Cytosine transport via diffusion (extracellular to periplasm) | Cytosine [extracellular space] ⇌ Cytosine [periplasm] | several | - | phoE [b0241] or ompF [b0929] or ompN [b1377] or ompC [b2215] | -
D_LACtex: D-lactate transport via diffusion (extracellular to periplasm) | D-Lactate [extracellular space] ⇌ D-Lactate [periplasm] | several | - | phoE [b0241] or ompF [b0929] or ompN [b1377] or ompC [b2215] | -
CU2tex: Copper (Cu+2) transport via diffusion (extracellular to periplasm) | Copper [extracellular space] ⇌ Copper [periplasm] | several | - | phoE [b0241] or ompF [b0929] or ompN [b1377] or ompC [b2215] | -
CUtex: Copper (Cu+1) transport via diffusion (extracellular to periplasm) | Cu+ [extracellular space] ⇌ Cu+ [periplasm] | several | - | phoE [b0241] or ompF [b0929] or ompN [b1377] or ompC [b2215] | -
DALAtex: D-Alanine transport via diffusion (extracellular to periplasm) | D-Alanine [extracellular space] ⇌ D-Alanine [periplasm] | several | - | phoE [b0241] or ompF [b0929] or ompN [b1377] or ompC [b2215] | -
DAMPtex: DAMP transport via diffusion (extracellular to periplasm) | DAMP C10H12N5O6P [extracellular space] ⇌ DAMP C10H12N5O6P [periplasm] | several | - | phoE [b0241] or ompF [b0929] or ompN [b1377] or ompC [b2215] | -
DDGLCNtex: 2-dehydro-3-deoxy-D-gluconate transport via diffusion (extracellular to periplasm) | 2-Dehydro-3-deoxy-D-gluconate [extracellular space] ⇌ 2-Dehydro-3-deoxy-D-gluconate [periplasm] | several | - | phoE [b0241] or ompF [b0929] or ompN [b1377] or ompC [b2215] | -
DAPtex: 1,5-Diaminopentane transport via diffusion (extracellular to periplasm) | 1,5-Diaminopentane [extracellular space] ⇌ 1,5-Diaminopentane [periplasm] | several | - | phoE [b0241] or ompF [b0929] or ompN [b1377] or ompC [b2215] | -
DGMPtex: DGMP transport via diffusion (extracellular to periplasm) | DGMP C10H12N5O7P [extracellular space] ⇌ DGMP C10H12N5O7P [periplasm] | several | - | phoE [b0241] or ompF [b0929] or ompN [b1377] or ompC [b2215] | -
DGSNtex: Deoxyguanosine transport via diffusion (extracellular to periplasm) | Deoxyguanosine [extracellular space] ⇌ Deoxyguanosine [periplasm] | several | - | phoE [b0241] or ompF [b0929] or ompN [b1377] or ompC [b2215] | -
ARBTtex: Arbutin transport via diffusion (extracellular to periplasm) | Arbutin C12H16O7 [extracellular space] → Arbutin C12H16O7 [periplasm] | several | - | phoE [b0241] or ompF [b0929] or ompN [b1377] or ompC [b2215] | -
DCAtex: Decanoate transport via diffusion (extracellular to periplasm) | Decanoate (n-C10:0) [extracellular space] ⇌ Decanoate (n-C10:0) [periplasm] | several | - | phoE [b0241] or ompF [b0929] or ompN [b1377] or ompC [b2215] | -
DHAtex: Dihydroxyacetone transport via diffusion (extracellular to periplasm) | Dihydroxyacetone [extracellular space] ⇌ Dihydroxyacetone [periplasm] | several | - | phoE [b0241] or ompF [b0929] or ompN [b1377] or ompC [b2215] | -
DCMPtex: DCMP transport via diffusion (extracellular to periplasm) | DCMP C9H12N3O7P [extracellular space] ⇌ DCMP C9H12N3O7P [periplasm] | several | - | phoE [b0241] or ompF [b0929] or ompN [b1377] or ompC [b2215] | -
ARBtex: L-arabinose transport via diffusion (extracellular to periplasm) | L-Arabinose [extracellular space] ⇌ L-Arabinose [periplasm] | several | - | phoE [b0241] or ompF [b0929] or ompN [b1377] or ompC [b2215] | -
DOPAtex: Dopamine transport via diffusion (extracellular to periplasm) | Dopamine [extracellular space] ⇌ Dopamine [periplasm] | several | - | phoE [b0241] or ompF [b0929] or ompN [b1377] or ompC [b2215] | -
DOXRBCNtex: Doxorubicin transport via diffusion (extracellular to periplasm) | Doxorubicin [extracellular space] ⇌ Doxorubicin [periplasm] | several | - | phoE [b0241] or ompF [b0929] or ompN [b1377] or ompC [b2215] | -
DSERtex: D-serine transport via diffusion (extracellular to periplasm) | D-Serine [extracellular space] ⇌ D-Serine [periplasm] | several | - | phoE [b0241] or ompF [b0929] or ompN [b1377] or ompC [b2215] | -
DIMPtex: DIMP transport via diffusion (extracellular to periplasm) | DIMP C10H12N4O7P [extracellular space] ⇌ DIMP C10H12N4O7P [periplasm] | several | - | phoE [b0241] or ompF [b0929] or ompN [b1377] or ompC [b2215] | -
DINStex: Deoxyinosine transport via diffusion (extracellular to periplasm) | Deoxyinosine [extracellular space] ⇌ Deoxyinosine [periplasm] | several | - | phoE [b0241] or ompF [b0929] or ompN [b1377] or ompC [b2215] | -
DTMPtex: DTMP transport via diffusion (extracellular to periplasm) | DTMP C10H13N2O8P [extracellular space] ⇌ DTMP C10H13N2O8P [periplasm] | several | - | phoE [b0241] or ompF [b0929] or ompN [b1377] or ompC [b2215] | -
DUMPtex: DUMP transport via diffusion (extracellular to periplasm) | DUMP C9H11N2O8P [extracellular space] ⇌ DUMP C9H11N2O8P [periplasm] | several | - | phoE [b0241] or ompF [b0929] or ompN [b1377] or ompC [b2215] | -
ARGtex: L-arginine transport via diffusion (extracellular to periplasm) | L-Arginine [extracellular space] ⇌ L-Arginine [periplasm] | several | - | phoE [b0241] or ompF [b0929] or ompN [b1377] or ompC [b2215] | -
DMSOtex: Dimethyl sulfoxide transport via diffusion (extracellular to periplasm) | Dimethyl sulfoxide [extracellular space] ⇌ Dimethyl sulfoxide [periplasm] | several | - | phoE [b0241] or ompF [b0929] or ompN [b1377] or ompC [b2215] | -
DMStex: Dimethyl sulfide transport via diffusion (extracellular to periplasm) | Dimethyl sulfide [extracellular space] ⇌ Dimethyl sulfide [periplasm] | several | - | phoE [b0241] or ompF [b0929] or ompN [b1377] or ompC [b2215] | -
ETHAtex: Ethanolamine transport via diffusion (extracellular) | Ethanolamine [extracellular space] ⇌ Ethanolamine [periplasm] | several | - | phoE [b0241] or ompF [b0929] or ompN [b1377] or ompC [b2215] | -
ETHSO3tex: Ethanesulfonate transport via diffusion (extracellular to periplasm) | Ethanesulfonate [extracellular space] ⇌ Ethanesulfonate [periplasm] | several | - | phoE [b0241] or ompF [b0929] or ompN [b1377] or ompC [b2215] | -
ETOHtex: Ethanol transport via diffusion (extracellular to periplasm) | Ethanol [extracellular space] ⇌ Ethanol [periplasm] | several | - | phoE [b0241] or ompF [b0929] or ompN [b1377] or ompC [b2215] | -
F6Ptex: Fructose 6-phosphate transport via diffusion (extracellular to periplasm) | D-Fructose 6-phosphate [extracellular space] ⇌ D-Fructose 6-phosphate [periplasm] | several | - | phoE [b0241] or ompF [b0929] or ompN [b1377] or ompC [b2215] | -
FORtex: Formate transport via diffusion (extracellular to periplasm) | Formate [extracellular space] ⇌ Formate [periplasm] | several | - | phoE [b0241] or ompF [b0929] or ompN [b1377] or ompC [b2215] | -
FRULYStex: Fructoselysine transporter via diffusion (extracellular) | Fructoselysine [extracellular space] ⇌ Fructoselysine [periplasm] | several | - | phoE [b0241] or ompF [b0929] or ompN [b1377] or ompC [b2215] | -
FRUURtex: D-fructuronate transport via diffusion (extracellular) | D-Fructuronate [extracellular space] ⇌ D-Fructuronate [periplasm] | several | - | phoE [b0241] or ompF [b0929] or ompN [b1377] or ompC [b2215] | -
FRUtex: D-fructose transport via diffusion (extracellular to periplasm) | D-Fructose [extracellular space] ⇌ D-Fructose [periplasm] | several | - | phoE [b0241] or ompF [b0929] or ompN [b1377] or ompC [b2215] | -
FUCtex: L-fucose transport via diffusion (extracellular to periplasm) | L-Fucose [extracellular space] ⇌ L-Fucose [periplasm] | several | - | phoE [b0241] or ompF [b0929] or ompN [b1377] or ompC [b2215] | -
FUMtex: Fumarate transport via diffusion (extracellular to periplasm) | Fumarate [extracellular space] ⇌ Fumarate [periplasm] | several | - | phoE [b0241] or ompF [b0929] or ompN [b1377] or ompC [b2215] | -
FUSAtex: Fusidic acid transport via diffusion (extracellular to periplasm) | Fusidic acid [extracellular space] ⇌ Fusidic acid [periplasm] | several | - | phoE [b0241] or ompF [b0929] or ompN [b1377] or ompC [b2215] | -
G1Ptex: D-glucose 1-phosphate transport via diffusion | D-Glucose 1-phosphate [extracellular space] ⇌ D-Glucose 1-phosphate [periplasm] | several | - | phoE [b0241] or ompF [b0929] or ompN [b1377] or ompC [b2215] | -
FALDtex: Formaldehyde transport via diffusion (extracellular to periplasm) | Formaldehyde [extracellular space] ⇌ Formaldehyde [periplasm] | several | - | phoE [b0241] or ompF [b0929] or ompN [b1377] or ompC [b2215] | -
G3PCtex: Glycero-3-phosphocholine transport via diffusion (extracellular to periplasm) | Sn-Glycero-3-phosphocholine [extracellular space] ⇌ Sn-Glycero-3-phosphocholine [periplasm] | several | - | phoE [b0241] or ompF [b0929] or ompN [b1377] or ompC [b2215] | -
G3PEtex: Glycero-3-phosphoethanolamine transport via diffusion (extracellular to periplasm) | Sn-Glycero-3-phosphoethanolamine [extracellular space] ⇌ Sn-Glycero-3-phosphoethanolamine [periplasm] | several | - | phoE [b0241] or ompF [b0929] or ompN [b1377] or ompC [b2215] | -
G3PGtex: Glycerophoglycerol transport via diffusion (extracellular to periplasm) | Glycerophosphoglycerol [extracellular space] ⇌ Glycerophosphoglycerol [periplasm] | several | - | phoE [b0241] or ompF [b0929] or ompN [b1377] or ompC [b2215] | -
G3PItex: Glycero-3-phospho-1-inositol transport via diffusion (extracellular to periplasm) | Sn-Glycero-3-phospho-1-inositol [extracellular space] ⇌ Sn-Glycero-3-phospho-1-inositol [periplasm] | several | - | phoE [b0241] or ompF [b0929] or ompN [b1377] or ompC [b2215] | -
G3PStex: Glycerophosphserine transport via diffusion (extracellular to periplasm) | Glycerophosphoserine [extracellular space] ⇌ Glycerophosphoserine [periplasm] | several | - | phoE [b0241] or ompF [b0929] or ompN [b1377] or ompC [b2215] | -
FE2tex: Iron (II) transport via diffusion (extracellular to periplasm) | Fe2+ [extracellular space] ⇌ Fe2+ [periplasm] | several | - | phoE [b0241] or ompF [b0929] or ompN [b1377] or ompC [b2215] | -
G6Ptex: Glucose 6-phosphate transport via diffusion (extracellular to periplasm) | D-Glucose 6-phosphate [extracellular space] ⇌ D-Glucose 6-phosphate [periplasm] | several | - | phoE [b0241] or ompF [b0929] or ompN [b1377] or ompC [b2215] | -
GAL1Ptex: D-galactose 1-phosphate transport via diffusion (extracellular to periplasm) | Alpha-D-Galactose 1-phosphate [extracellular space] ⇌ Alpha-D-Galactose 1-phosphate [periplasm] | several | - | phoE [b0241] or ompF [b0929] or ompN [b1377] or ompC [b2215] | -
GALBDtex: Beta D-galactose transport via diffusion (extracellular to periplasm) | Beta D-Galactose [extracellular space] ⇌ Beta D-Galactose [periplasm] | several | - | phoE [b0241] or ompF [b0929] or ompN [b1377] or ompC [b2215] | -
GLCNtex: D-gluconate transport via diffusion (extracellular to periplasm) | D-Gluconate [extracellular space] ⇌ D-Gluconate [periplasm] | several | - | phoE [b0241] or ompF [b0929] or ompN [b1377] or ompC [b2215] | -
GALCTNLtex: L-galactonate transport via diffusion (extracellular to periplasm) | L-Galactonate [extracellular space] ⇌ L-Galactonate [periplasm] | several | - | phoE [b0241] or ompF [b0929] or ompN [b1377] or ompC [b2215] | -
GALCTNtex: D-galactonate transport via diffusion (extracellular to periplasm) | D-Galactonate [extracellular space] ⇌ D-Galactonate [periplasm] | several | - | phoE [b0241] or ompF [b0929] or ompN [b1377] or ompC [b2215] | -
GALCTtex: D-galactarte transport via diffusion (extracellular to periplasm) | D-Galactarate [extracellular space] ⇌ D-Galactarate [periplasm] | several | - | phoE [b0241] or ompF [b0929] or ompN [b1377] or ompC [b2215] | -
GLCRtex: D-glucarate transport via diffusion (extracellular to periplasm) | D-Glucarate [extracellular space] ⇌ D-Glucarate [periplasm] | several | - | phoE [b0241] or ompF [b0929] or ompN [b1377] or ompC [b2215] | -
GLCUR1Ptex: D-glucuronate 1-phosphate transport via diffusion (extracellular to periplasm) | D-Glucuronate 1-phosphate [extracellular space] ⇌ D-Glucuronate 1-phosphate [periplasm] | several | - | phoE [b0241] or ompF [b0929] or ompN [b1377] or ompC [b2215] | -
GALTtex: Galactitol transport via diffusion (extracellular to periplasm) | Galactitol [extracellular space] ⇌ Galactitol [periplasm] | several | - | phoE [b0241] or ompF [b0929] or ompN [b1377] or ompC [b2215] | -
GLCURtex: D-glucuronat transport via diffusion (extracellular to periplasm) | D-Glucuronate [extracellular space] ⇌ D-Glucuronate [periplasm] | several | - | phoE [b0241] or ompF [b0929] or ompN [b1377] or ompC [b2215] | -
GALURtex: D-galacturonate transport via diffusion (extracellular to periplasm) | D-Galacturonate [extracellular space] ⇌ D-Galacturonate [periplasm] | several | - | phoE [b0241] or ompF [b0929] or ompN [b1377] or ompC [b2215] | -
GLCtex_copy1: Glucose transport via diffusion (extracellular to periplasm) | D-Glucose [extracellular space] ⇌ D-Glucose [periplasm] | several | - | phoE [b0241] or ompF [b0929] or ompN [b1377] or ompC [b2215] | -
GLNtex: L-glutamine transport via diffusion (extracellular to periplasm) | L-Glutamine [extracellular space] ⇌ L-Glutamine [periplasm] | several | - | phoE [b0241] or ompF [b0929] or ompN [b1377] or ompC [b2215] | -
GALtex: D-galactose transport via diffusion (extracellular to periplasm) | D-Galactose [extracellular space] ⇌ D-Galactose [periplasm] | several | - | phoE [b0241] or ompF [b0929] or ompN [b1377] or ompC [b2215] | -
GAMAN6Ptex: D-glucosamine 6-phosphate transport via diffusion (extracellular to periplasm) | D-Glucosamine 6-phosphate [extracellular space] ⇌ D-Glucosamine 6-phosphate [periplasm] | several | - | phoE [b0241] or ompF [b0929] or ompN [b1377] or ompC [b2215] | -
GAMtex: D-glucosamine transport via diffusion (extracellular to periplasm) | D-Glucosamine [extracellular space] ⇌ D-Glucosamine [periplasm] | several | - | phoE [b0241] or ompF [b0929] or ompN [b1377] or ompC [b2215] | -
GBBTNtex: Gamma-butyrobetaine transport via diffusion (extracellular to periplasm) | Gamma-butyrobetaine [extracellular space] ⇌ Gamma-butyrobetaine [periplasm] | several | - | phoE [b0241] or ompF [b0929] or ompN [b1377] or ompC [b2215] | -
GLUtex: L-glutamate transport via diffusion (extracellular to periplasm) | L-Glutamate [extracellular space] ⇌ L-Glutamate [periplasm] | several | - | phoE [b0241] or ompF [b0929] or ompN [b1377] or ompC [b2215] | -
GLYALDtex: Glyceraldehyde transport via diffusion (extracellular to periplasm) | D-Glyceraldehyde [extracellular space] ⇌ D-Glyceraldehyde [periplasm] | several | - | phoE [b0241] or ompF [b0929] or ompN [b1377] or ompC [b2215] | -
GDPtex: GDP transport via diffusion (extracellular to periplasm) | GDP C10H12N5O11P2 [extracellular space] ⇌ GDP C10H12N5O11P2 [periplasm] | several | - | phoE [b0241] or ompF [b0929] or ompN [b1377] or ompC [b2215] | -
FE3tex: Iron (III) transport via diffusion (extracellular to periplasm) | Iron (Fe3+) [extracellular space] ⇌ Iron (Fe3+) [periplasm] | several | - | phoE [b0241] or ompF [b0929] or ompN [b1377] or ompC [b2215] | -
GLYBtex: Glycine betaine transport via diffusion (extracellular to periplasm) | Glycine betaine [extracellular space] ⇌ Glycine betaine [periplasm] | several | - | phoE [b0241] or ompF [b0929] or ompN [b1377] or ompC [b2215] | -
GLYC2Ptex: Glycerol-2-phosphate transport via diffusion (extracellular to periplasm) | Glycerol 2-phosphate [extracellular space] ⇌ Glycerol 2-phosphate [periplasm] | several | - | phoE [b0241] or ompF [b0929] or ompN [b1377] or ompC [b2215] | -